Fatty Acid Degradation in Saccharomyces cerevisiae S288C
Subsystem of Model Exported from COBRA Toolbox (rangel10/tesis-repo), a genome-scale metabolic model of Saccharomyces cerevisiae S288C. It holds 42 reactions and 7 genes.

- 3-Oxotetradecanoyl-CoA + CoA => Acetyl-CoA + Dodecanoyl-CoA (n-C12:0CoA) in the peroxisome. Acetyl CoA C acetyltransferase  dodecanoyl   peroxisomal (EC 2.3.1.16, 2.3.1.9), encoded by POT1 [YIL160C].
- Dodecanoyl-CoA (n-C12:0CoA) + O2 => Trans-Dodec-2-enoyl-CoA + Hydrogen peroxide in the peroxisome. Acyl CoA oxidase  dodecanoyl CoA   peroxisomal, encoded by POX1 [YGL205W].
- (S)-3-Hydroxydodecanoyl-CoA <=> Trans-Dodec-2-enoyl-CoA + H2O in the peroxisome. 3 hydroxyacyl CoA dehydratase  3 hydroxydodecanoyl CoA   peroxisomal (EC 4.2.1.17, 4.2.1.74), encoded by FOX2 [YKR009C].
- Dodecanoyl-CoA (n-C12:0CoA) + H2O => Dodecanoate (n-C12:0) + CoA + H+ in the peroxisome. Peroxisomal acyl CoA thioesterase (EC 3.1.2.2), encoded by TES1 [YJR019C].
- 3-Oxohexadecanoyl-CoA + CoA => Acetyl-CoA + Tetradecanoyl-CoA (n-C14:0CoA) in the peroxisome. Acetyl CoA acyltransferase  tetradecanoyl CoA   peroxisomal (EC 2.3.1.155, 2.3.1.16, 2.3.1.9), encoded by POT1 [YIL160C].
- O2 + Tetradecanoyl-CoA (n-C14:0CoA) => Hydrogen peroxide + Trans-Tetradec-2-enoyl-CoA in the peroxisome. Acyl CpA oxidase  tetradecanoyl CoA   peroxisomal, encoded by POX1 [YGL205W].
- (S)-3-Hydroxytetradecanoyl-CoA <=> H2O + Trans-Tetradec-2-enoyl-CoA in the peroxisome. 3 hydroxyacyl CoA dehydratase  3 hydroxytetradecanoyl CoA   peroxisomal (EC 4.2.1.17, 4.2.1.74), encoded by FOX2 [YKR009C].
- H2O + Tetradecanoyl-CoA (n-C14:0CoA) => CoA + H+ + Tetradecanoate (n-C14:0) in the peroxisome. Peroxisomal acyl CoA thioesterase (EC 3.1.2.2), encoded by TES1 [YJR019C].
- 3-Oxooctadecanoyl-CoA + CoA => Acetyl-CoA + Palmitoyl-CoA (n-C16:0CoA) in the peroxisome. Acetyl CoA acyltransferase  hexadecanoyl CoA   peroxisomal, encoded by POT1 [YIL160C].
- O2 + Palmitoyl-CoA (n-C16:0CoA) => Hydrogen peroxide + Trans-Hexadec-2-enoyl-CoA in the peroxisome. Acyl CoA oxidase  hexadecanoyl CoA   peroxisomal, encoded by POX1 [YGL205W].
- (S)-3-Hydroxyhexadecanoyl-CoA <=> H2O + Trans-Hexadec-2-enoyl-CoA in the peroxisome. 3 hydroxyacyl CoA dehydratase  3 hydroxyhexadecanoyl CoA   peroxisomal (EC 4.2.1.17, 4.2.1.74), encoded by FOX2 [YKR009C].
- H2O + Palmitoyl-CoA (n-C16:0CoA) => CoA + H+ + Hexadecanoate (n-C16:0) in the peroxisome. Peroxisomal acyl CoA thioesterase (EC 3.1.2.2, 3.1.2.22), encoded by TES1 [YJR019C].
- Hexacosanoyl CoA n C260CoA + O2 => Trans Hexacos 2 enoyl CoA + Hydrogen peroxide in the peroxisome. Acyl CoA oxidase  hexacanoyl CoA   peroxisomal, encoded by POX1 [YGL205W].
- Trans Hexacos 2 enoyl CoA + H2O <=> S 3 Hydroxyhexacosyl CoA in the peroxisome. 3 hydroxyacyl CoA dehydratase  3 hydroxyhexacosyl CoA   peroxisomal (EC 4.2.1.17), encoded by FOX2 [YKR009C].
- S 3 Hydroxyhexacosyl CoA + NAD+ <=> 3 Oxohexacosyl CoA + H+ + NADH in the peroxisome. 3 hydroxyacyl CoA dehydrogenase  3 oxohexacosyl CoA   peroxisomal (EC 1.1.1.35), encoded by FOX2 [YKR009C].
- 3 Oxohexacosyl CoA + CoA => Acetyl-CoA + Tetracosanoyl CoA n C240CoA in the peroxisome. Acetyl CoA acyltransferase  tetracosanoyl CoA   peroxisomal, encoded by POT1 [YIL160C].
- 3 CoA + 3 H2O + 3 O2 + 3 NAD+ + Tetracosanoyl CoA n C240CoA => 3 Acetyl-CoA + 3 Hydrogen peroxide + 3 H+ + 3 NADH + Stearoyl-CoA (n-C18:0CoA) in the peroxisome. Fatty acid oxidation  tetradecansoyl CoA   peroxisomal, encoded by FOX2 [YKR009C] and POT1 [YIL160C] and POX1 [YGL205W].
- O2 + Stearoyl-CoA (n-C18:0CoA) => Hydrogen peroxide + Trans-Octadec-2-enoyl-CoA in the peroxisome. Acyl CoA oxidase  octadecanoyl CoA   peroxisomal, encoded by POX1 [YGL205W].
- (S)-3-Hydroxyoctadecanoyl-CoA <=> H2O + Trans-Octadec-2-enoyl-CoA in the peroxisome. 3 hydroxyacyl CoA dehydratase  3 hydroxyoctadecanoyl CoA   peroxisomal (EC 4.2.1.134, 4.2.1.17), encoded by FOX2 [YKR009C].
- H2O + Stearoyl-CoA (n-C18:0CoA) => CoA + H+ + Octadecanoate (n-C18:0) in the peroxisome. Peroxisomal acyl CoA thioesterase (EC 3.1.2.2), encoded by TES1 [YJR019C].
- H2O + Tetracosanoyl CoA n C240CoA => CoA + H+ + Tetracosanoate n C240 in the peroxisome. Peroxisomal acyl CoA thioesterase, encoded by TES1 [YJR019C].
- 3-Oxodecanoyl-CoA + CoA => Acetyl-CoA + Octanoyl-CoA (n-C8:0CoA) in the peroxisome. Acetyl CoA C acetyltransferase  octanoyl CoA   peroxisomal (EC 2.3.1.16, 2.3.1.9), encoded by POT1 [YIL160C].
- 3 CoA + 3 H2O + 3 O2 + 3 NAD+ + Octanoyl-CoA (n-C8:0CoA) => 4 Acetyl-CoA + 3 Hydrogen peroxide + 3 H+ + 3 NADH in the peroxisome. Fatty acid oxidation  octanoyl CoA   peroxisomal, encoded by FOX2 [YKR009C] and POT1 [YIL160C] and POX1 [YGL205W].
- H2O + Octanoyl-CoA (n-C8:0CoA) => CoA + H+ + Octanoate (n-C8:0) in the peroxisome. Peroxisomal acyl CoA thioesterase, encoded by TES1 [YJR019C].
- 3-Oxododecanoyl-CoA + CoA => Acetyl-CoA + Decanoyl-CoA (n-C10:0CoA) in the peroxisome. Acetyl CoA C acyltransferase  decanoyl CoA   peroxisomal (EC 2.3.1.9), encoded by POT1 [YIL160C].
- Decanoyl-CoA (n-C10:0CoA) + O2 => Trans-Dec-2-enoyl-CoA + Hydrogen peroxide in the peroxisome. Acyl CoA oxidase  decanoyl CoA   peroxisomal, encoded by POX1 [YGL205W].
- (S)-3-Hydroxydecanoyl-CoA <=> Trans-Dec-2-enoyl-CoA + H2O in the peroxisome. 3 hydroxyacyl CoA dehydratase  3 hydroxydecanoyl CoA   peroxisomal (EC 4.2.1.17, 4.2.1.74), encoded by FOX2 [YKR009C].
- Decanoyl-CoA (n-C10:0CoA) + H2O => Decanoate (n-C10:0) + CoA + H+ in the peroxisome. Peroxisomal acyl CoA thioesterase (EC 3.1.2.2), encoded by TES1 [YJR019C].
- 6 CoA + 6 H2O + 6 O2 + 6 NAD+ + NADPH + Tetradecenoyl-CoA (n-C14:1CoA) => 7 Acetyl-CoA + 6 Hydrogen peroxide + 5 H+ + 6 NADH + NADP+ in the peroxisome. Fatty acid oxidation, encoded by (ECI1 [YLR284C] and FOX2 [YKR009C] and POT1 [YIL160C] and POX1 [YGL205W] and SPS19 [YNL202W]) or (DCI1 [YOR180C] and FOX2 [YKR009C] and POT1 [YIL160C] and POX1 [YGL205W] and SPS19 [YNL202W]) or (DCI1 [YOR180C] and ECI1 [YLR284C] and FOX2 [YKR009C] and POT1 [YIL160C] and POX1 [YGL205W] and SPS19 [YNL202W]).
- 6 CoA + 6 H2O + 5 O2 + 6 NAD+ + Tetradecenoyl-CoA (n-C14:1CoA) => 7 Acetyl-CoA + 5 Hydrogen peroxide + 6 H+ + 6 NADH in the peroxisome. Fatty acid oxidation, encoded by (ECI1 [YLR284C] and FOX2 [YKR009C] and POT1 [YIL160C] and POX1 [YGL205W]) or (DCI1 [YOR180C] and FOX2 [YKR009C] and POT1 [YIL160C] and POX1 [YGL205W]).
- 7 CoA + 7 H2O + Hexadecenoyl-CoA (n-C16:1CoA) + 7 O2 + 7 NAD+ + NADPH => 8 Acetyl-CoA + 7 Hydrogen peroxide + 6 H+ + 7 NADH + NADP+ in the peroxisome. Fatty acid oxidation, encoded by (ECI1 [YLR284C] and FOX2 [YKR009C] and POT1 [YIL160C] and POX1 [YGL205W] and SPS19 [YNL202W]) or (DCI1 [YOR180C] and FOX2 [YKR009C] and POT1 [YIL160C] and POX1 [YGL205W] and SPS19 [YNL202W]) or (DCI1 [YOR180C] and ECI1 [YLR284C] and FOX2 [YKR009C] and POT1 [YIL160C] and POX1 [YGL205W] and SPS19 [YNL202W]).
- 7 CoA + 7 H2O + Hexadecenoyl-CoA (n-C16:1CoA) + 6 O2 + 7 NAD+ => 8 Acetyl-CoA + 6 Hydrogen peroxide + 7 H+ + 7 NADH in the peroxisome. Fatty acid oxidation, encoded by (ECI1 [YLR284C] and FOX2 [YKR009C] and POT1 [YIL160C] and POX1 [YGL205W]) or (DCI1 [YOR180C] and FOX2 [YKR009C] and POT1 [YIL160C] and POX1 [YGL205W]).
- 8 CoA + 8 H2O + 8 O2 + 8 NAD+ + NADPH + Octadecenoyl-CoA (n-C18:1CoA) => 9 Acetyl-CoA + 8 Hydrogen peroxide + 7 H+ + 8 NADH + NADP+ in the peroxisome. Fatty acid oxidation, encoded by (ECI1 [YLR284C] and FOX2 [YKR009C] and POT1 [YIL160C] and POX1 [YGL205W] and SPS19 [YNL202W]) or (DCI1 [YOR180C] and FOX2 [YKR009C] and POT1 [YIL160C] and POX1 [YGL205W] and SPS19 [YNL202W]) or (DCI1 [YOR180C] and ECI1 [YLR284C] and FOX2 [YKR009C] and POT1 [YIL160C] and POX1 [YGL205W] and SPS19 [YNL202W]).
- 8 CoA + 8 H2O + 7 O2 + 8 NAD+ + Octadecenoyl-CoA (n-C18:1CoA) => 9 Acetyl-CoA + 7 Hydrogen peroxide + 8 H+ + 8 NADH in the peroxisome. Fatty acid oxidation, encoded by (ECI1 [YLR284C] and FOX2 [YKR009C] and POT1 [YIL160C] and POX1 [YGL205W]) or (DCI1 [YOR180C] and FOX2 [YKR009C] and POT1 [YIL160C] and POX1 [YGL205W]).
- 8 CoA + 8 H2O + 8 O2 + 8 NAD+ + Octadecynoyl CoA n C182CoA + 2 NADPH => 9 Acetyl-CoA + 8 Hydrogen peroxide + 6 H+ + 8 NADH + 2 NADP+ in the peroxisome. Fatty acid oxidation, encoded by (DCI1 [YOR180C] and FOX2 [YKR009C] and POT1 [YIL160C] and POX1 [YGL205W] and SPS19 [YNL202W]) or (ECI1 [YLR284C] and FOX2 [YKR009C] and POT1 [YIL160C] and POX1 [YGL205W] and SPS19 [YNL202W]) or (DCI1 [YOR180C] and ECI1 [YLR284C] and FOX2 [YKR009C] and POT1 [YIL160C] and POX1 [YGL205W] and SPS19 [YNL202W]).
- 8 CoA + 8 H2O + 7 O2 + 8 NAD+ + Octadecynoyl CoA n C182CoA + NADPH => 9 Acetyl-CoA + 7 Hydrogen peroxide + 7 H+ + 8 NADH + NADP+ in the peroxisome. Fatty acid oxidation, encoded by (ECI1 [YLR284C] and FOX2 [YKR009C] and POT1 [YIL160C] and POX1 [YGL205W] and SPS19 [YNL202W]) or (DCI1 [YOR180C] and FOX2 [YKR009C] and POT1 [YIL160C] and POX1 [YGL205W] and SPS19 [YNL202W]).
- 8 CoA + 8 H2O + 6 O2 + 8 NAD+ + Octadecynoyl CoA n C182CoA => 9 Acetyl-CoA + 6 Hydrogen peroxide + 8 H+ + 8 NADH in the peroxisome. Fatty acid oxidation, encoded by (ECI1 [YLR284C] and FOX2 [YKR009C] and POT1 [YIL160C] and POX1 [YGL205W]) or (DCI1 [YOR180C] and FOX2 [YKR009C] and POT1 [YIL160C] and POX1 [YGL205W]).
- 3-Oxodecanoyl-CoA + H+ + NADH <=> (S)-3-Hydroxydecanoyl-CoA + NAD+ in the peroxisome. 3 hydroxyacyl CoA dehydrogenase  3 oxodecanoyl CoA   peroxisomal (EC 1.1.1.211, 1.1.1.35), encoded by FOX2 [YKR009C].
- 3-Oxododecanoyl-CoA + H+ + NADH <=> (S)-3-Hydroxydodecanoyl-CoA + NAD+ in the peroxisome. 3 hydroxyacyl CoA dehydrogenase  3 oxodecanoyl CoA   peroxisomal (EC 1.1.1.211, 1.1.1.35), encoded by FOX2 [YKR009C].
- 3-Oxotetradecanoyl-CoA + H+ + NADH <=> (S)-3-Hydroxytetradecanoyl-CoA + NAD+ in the peroxisome. 3 Hydroxyacyl CoA dehydrogenase  3 oxotetradecanoyl CoA   peroxisomal (EC 1.1.1.211, 1.1.1.35), encoded by FOX2 [YKR009C].
- 3-Oxohexadecanoyl-CoA + H+ + NADH <=> (S)-3-Hydroxyhexadecanoyl-CoA + NAD+ in the peroxisome. 3 hydroxyacyl CoA dehydrogenase  3 oxohexadecanoyl CoA   peroxisomal (EC 1.1.1.211, 1.1.1.35), encoded by FOX2 [YKR009C].
- 3-Oxooctadecanoyl-CoA + H+ + NADH <=> (S)-3-Hydroxyoctadecanoyl-CoA + NAD+ in the peroxisome. 3 hydroxyacyl CoA dehydrogenase  3 oxooctadecanoyl CoA   peroxisomal (EC 1.1.1.35), encoded by FOX2 [YKR009C].

Genes: POT1, POX1, FOX2, ECI1, SPS19, DCI1, TES1